Biosynthesis of various other secondary metabolites - Burkholderia pseudomallei MSHR511
KEGG pathway bpsm00997
Organism: Burkholderia pseudomallei MSHR511 (Prokaryotes > Bacteria > Betaproteobacteria > Burkholderia)
The steps and any description are KEGG's general ones. This genome's genes are matched to them by orthology.
Class: Metabolism > Biosynthesis of other secondary metabolites

[Paerucumarin biosynthesis, tyrosine => paerucumarin (module M01068, partly present)]
(1) L-Tyrosine => (2S)-3-(4-Hydroxyphenyl)-2-isocyanopropanoate. L-Tyrosine + D-Ribulose 5-phosphate <=> (2S)-3-(4-Hydroxyphenyl)-2-isocyanopropanoate + Hydroxyacetone + Formaldehyde + Orthophosphate + H2O (R12150, EC 4.1.99.24). Catalysed by L-tyrosine isonitrile synthase: BBQ_6054.
(2) (2S)-3-(4-Hydroxyphenyl)-2-isocyanopropanoate => (2E)-3-(4-Hydroxyphenyl)-2-isocyanoprop-2-enoate. (2S)-3-(4-Hydroxyphenyl)-2-isocyanopropanoate + 2-Oxoglutarate + Oxygen <=> (2E)-3-(4-Hydroxyphenyl)-2-isocyanoprop-2-enoate + Succinate + CO2 + H2O (R12081, EC 1.14.20.9). Catalysed by L-tyrosine isonitrile desaturase/decarboxylase: pvcB (BBQ_6053).
(3) (2E)-3-(4-Hydroxyphenyl)-2-isocyanoprop-2-enoate <=> Paerucumarin (R12884). Catalysed by paerucumarin biosynthesis protein PvcC: BBQ_6052.
